One subsystem of AGORA2 Escherichia coli KTE79, a genome-scale metabolic model of Escherichia coli KTE79, version 2.01: 4 reactions and 7 genes.

- (R)-5-Diphosphomevalonate + ATP => ADP + CO2 + Isopentenyl diphosphate + phosphate in the cytosol. Diphosphomevalonate Decarboxylase, Cytosol, encoded by WP_000137657.1.
- Isopentenyl diphosphate <=> Dimethylallyl diphosphate in the cytosol. Isopentenyl-Diphosphate D-Isomerase (EC 5.3.3.2), encoded by WP_001192809.1 or A1UU_RS20670.
- Farnesyl diphosphate <=> alpha-Farnesene + Diphosphate in the cytosol. (2E,6E)-farnesyl-diphosphate diphosphate-lyase(alpha-farnesene-forming), encoded by A1UU_RS01230 or WP_001590440.1.
- ATP + (R)-mevalonate => (R)-5-phosphonatomevalonate(3-) + ADP + H+ in the cytosol. Mevalonate Kinase (ATP) Cytosol, encoded by A1UU_RS01130 or WP_001219295.1.

Genes: WP_000137657.1, A1UU_RS01230, WP_001590440.1, WP_001192809.1, A1UU_RS20670, A1UU_RS01130, WP_001219295.1

Subsystem: Squalene and cholesterol synthesis